Glycerolipid metabolism in Neisseria meningitidis serogroup B (strain G2136)
Subsystem of Path2Models BMID000000142506, a genome-scale metabolic model of Neisseria meningitidis serogroup B (strain G2136). It holds 5 reactions and 6 genes.
The model assigns no subsystems; reactions are grouped by the KEGG pathway of their KEGG reaction, so a group may be only a fragment of its pathway. Arrows are two-way because the pipeline did not curate directions.

reaction | equation | compartment | EC | gene rule | PMID
ATP:(R)-glycerate 3-phosphotransferase | H(+) + 3-phospho-D-glycerate + ADP ⇌ D-glycerate + ATP | intracellular | 2.7.1.31 | NMBG2136_1175 | -
acyl-CoA:1-acyl-sn-glycerol-3-phosphate 2-O-acyltransferase | a 1,2-diacylglycerol-3-phosphate + CoA ⇌ 1-acyl-sn-glycerol 3-phosphate + acyl-CoA | intracellular | 2.3.1.51 | NMBG2136_1199 or NMBG2136_1934 | -
acyl-CoA:sn-glycerol-3-phosphate 1-O-acyltransferase | CoA + 1-acyl-sn-glycerol 3-phosphate ⇌ acyl-CoA + sn-glycerol 3-phosphate(2-) | intracellular | 2.3.1.15 | NMBG2136_0308 or NMBG2136_1011 | -
ATP:1,2-diacylglycerol 3-phosphotransferase | H(+) + a 1,2-diacylglycerol-3-phosphate + ADP ⇌ ATP + 1,2-diacyl-sn-glycerol | intracellular | 2.7.1.107 | NMBG2136_1429 | -
1,2-diacyl-sn-glycerol 3-phosphate phosphohydrolase | 1,2-diacyl-sn-glycerol + phosphate ⇌ a 1,2-diacylglycerol-3-phosphate + H2O | intracellular | 3.1.3.4, 3.1.3.81 | NMBG2136_1429 | -